Pathway: Glycerophospholipid metabolism - Chlamydia trachomatis Ia/SotonIa3
KEGG pathway ctrj00564
Organism: Chlamydia trachomatis Ia/SotonIa3 (Prokaryotes > Bacteria > Chlamydiota > Chlamydia)
The steps and any description are KEGG's general ones. This genome's genes are matched to them by orthology.
Class: Metabolism > Lipid metabolism

[Phosphatidylethanolamine (PE) biosynthesis, PA => PS => PE (module M00093, complete in this genome)]
1) Phosphatidate => CDP-diacylglycerol. CTP + Phosphatidate <=> Diphosphate + CDP-diacylglycerol (R01799, EC 2.7.7.41). Catalysed by phosphatidate cytidylyltransferase: SOTONIA3_00478.
2) CDP-diacylglycerol => Phosphatidylserine. CDP-diacylglycerol + L-Serine <=> CMP + Phosphatidylserine (R01800, EC 2.7.8.8). Catalysed by CDP-diacylglycerol---serine O-phosphatidyltransferase: SOTONIA3_00885.
3) Phosphatidylserine => Phosphatidylethanolamine. Phosphatidylserine <=> Phosphatidylethanolamine + CO2 (R02055, EC 4.1.1.65). Catalysed by phosphatidylserine decarboxylase: SOTONIA3_00746.

[Further reactions]
- sn-Glycerol 3-phosphate <=> Glycerone phosphate. sn-Glycerol 3-phosphate + NAD+ <=> Glycerone phosphate + NADH + H+ (R00842, EC 1.1.1.94). Catalysed by glycerol-3-phosphate dehydrogenase (NAD(P)+): SOTONIA3_00762.
- 1-Acyl-sn-glycerol 3-phosphate => Phosphatidate. Phosphatidate + CoA <=> 1-Acyl-sn-glycerol 3-phosphate + Acyl-CoA (R02241, EC 2.3.1.51). Catalysed by 1-acyl-sn-glycerol-3-phosphate acyltransferase: SOTONIA3_00831, SOTONIA3_00480.
- sn-Glycerol 3-phosphate <=> Glycerone phosphate. sn-Glycerol 3-phosphate + NADP+ <=> Glycerone phosphate + NADPH + H+ (R00844, EC 1.1.1.94). Catalysed by glycerol-3-phosphate dehydrogenase (NAD(P)+): SOTONIA3_00762.
- sn-Glycerol 3-phosphate => 1-Acyl-sn-glycerol 3-phosphate. sn-Glycerol 3-phosphate + Acyl-CoA <=> 1-Acyl-sn-glycerol 3-phosphate + CoA (R00851, EC 2.3.1.15). Catalysed by glycerol-3-phosphate O-acyltransferase: SOTONIA3_00864.
- CDP-diacylglycerol => Phosphatidylglycerophosphate. CDP-diacylglycerol + sn-Glycerol 3-phosphate <=> CMP + Phosphatidylglycerophosphate (R01801, EC 2.7.8.5). Catalysed by CDP-diacylglycerol---glycerol-3-phosphate 3-phosphatidyltransferase: SOTONIA3_00852, SOTONIA3_00528.

[Modules complete in this genome]
- Phosphatidylethanolamine (PE) biosynthesis, PA => PS => PE (M00093)
